Purine catabolism in Escherichia coli O157 H7 str EC4045
Subsystem of AGORA2 Escherichia coli O157 H7 str EC4045, a genome-scale metabolic model of Escherichia coli O157 H7 str EC4045, version 2.01. It holds 14 reactions and 15 genes.

- 5-amino-1-(5-phospho-D-ribosyl)imidazole-4-carboxylate + H+ => 5-amino-1-(5-phospho-D-ribosyl)imidazole + CO2 in the cytosol. 5aizc decarboxylase (EC 4.1.1.21), encoded by (ECH7EC4045_RS10390 and ECH7EC4045_RS10395) or ECH7EC4045_RS10395 or ECH7EC4045_RS10390. MetaNetX MNXR81638.
- Adenosine + H2O + H+ => Inosine + Ammonium in the cytosol. Adenosine Deaminase (EC 3.5.4.4), encoded by ECH7EC4045_RS03650. Rhea 24411; KEGG R01560; MetaNetX MNXR95432.
- Inosine + phosphate <=> Hypoxanthine + alpha-D-Ribose 1-phosphate in the cytosol. Purine-Nucleoside Phosphorylase (Inosine) (EC 2.4.2.1, 2.4.2.15), encoded by ECH7EC4045_RS13150. Rhea 27649; KEGG R01863; MetaNetX MNXR103347.
- Deoxyinosine + phosphate <=> 2-Deoxy-D-ribose 1-phosphate + Hypoxanthine in the cytosol. Purine-Nucleoside Phosphorylase (Deoxyinosine) (EC 2.4.2.1, 2.4.2.4), encoded by ECH7EC4045_RS13150. Rhea 27753; KEGG R02748; MetaNetX MNXR103348.
- 2-deoxyadenosine + phosphate <=> 2-Deoxy-D-ribose 1-phosphate + Adenine in the cytosol. Purine-Nucleoside Phosphorylase (Deoxyadenosine) (EC 2.4.2.1), encoded by ECH7EC4045_RS13150. Rhea 27745; KEGG R02557; MetaNetX MNXR103344.
- Deoxyguanosine + phosphate <=> 2-Deoxy-D-ribose 1-phosphate + Guanine in the cytosol. Purine-Nucleoside Phosphorylase (Deoxyguanosine) (EC 2.4.2.1, 2.4.2.4), encoded by ECH7EC4045_RS13150. Rhea 27741; KEGG R01969; MetaNetX MNXR103346.
- Guanine + H2O + H+ => Ammonium + Xanthine in the cytosol. Guanine Deaminase (EC 3.5.4.3), encoded by ECH7EC4045_RS20595. Rhea 14668; KEGG R01676; MetaNetX MNXR100464.
- Diphosphate + Xanthosine 5-phosphate <=> 5-Phospho-alpha-D-ribose 1-diphosphate + Xanthine in the cytosol. Xanthine phosphoribosyltransferase, reversible (EC 2.4.2.22, 2.4.2.8), encoded by ECH7EC4045_RS12475 or ECH7EC4045_RS11815. MetaNetX MNXR70076.
- H2O + NAD+ + Xanthine => H+ + NADH + Urate in the cytosol. Xanthine:NAD+ Oxidoreductase (EC 1.17.1.4), encoded by ECH7EC4045_RS11595 or (ECH7EC4045_RS20680 and ECH7EC4045_RS20670 and ECH7EC4045_RS20675). MetaNetX MNXR5348.
- Guanosine + phosphate <=> Guanine + alpha-D-Ribose 1-phosphate in the cytosol. Purine-Nucleoside Phosphorylase (Guanosine) (EC 2.4.2.1, 2.4.2.15), encoded by ECH7EC4045_RS13150. Rhea 13236; KEGG R02147; MetaNetX MNXR103345.
- Adenosine + H2O => Adenine + D-ribose in the cytosol. adenosine hydrolase (EC 3.2.2.8), encoded by ECH7EC4045_RS12935 or ECH7EC4045_RS24370. MetaNetX MNXR68287.
- H2O + IMP => Inosine + phosphate in the cytosol. 5-Nucleotidase (IMP) (EC 3.1.3.5, 3.1.3.99), encoded by ECH7EC4045_RS10610. Rhea 27721; KEGG R01126; MetaNetX MNXR102030.
- NAD+ + (-)-Ureidoglycolate => H+ + NADH + Oxalureate in the cytosol. ureidoglycolate dehydrogenase (EC 1.1.1.154), encoded by ECH7EC4045_RS10420. MetaNetX MNXR5296.
- NADP+ + (-)-Ureidoglycolate <=> H+ + NADPH + Oxalureate in the cytosol. (S)-urdglyc[c]:nad[c]P+ oxidoreductase (EC 1.1.1.154), encoded by ECH7EC4045_RS10420. MetaNetX MNXR6856.